Model Exported from COBRA Toolbox (emilpaulitz/PCM): MetaCyc:heme b biosynthesis I (aerobic)
Organism: an organism or community that the file does not name
9 reactions and 7 genes.

1. coproporphyrinogen III oxidase d0, EC 1.3.3.3
   O2, oxygen + 2 H+, proton + Coproporphyrinogen_III + 0.639149 prot_G00357 => 2 H2O, water + Protoporphyrinogen_IX + 2 CO2, carbon dioxide  (chloroplast)
   Genes: ATAre_1_1G12450

2. protoporphyrinogen-IX:oxygen oxidoreductase, EC 1.3.3.4
   3 O2, oxygen + Protoporphyrinogen_IX + 2.22611 prot_G01028 => 3 Hydrogen peroxide + Protoporphyrin  (chloroplast)
   Genes: ATAre_1_4G11860

3. protoheme ferro-lyase (protoporphyrin-forming), EC 4.98.1.1
   Protoporphyrin + Fe2+ + 183.091 prot_O04921 => Heme + 2 H+, proton  (chloroplast)
   Genes: At2g30390

4. protoheme ferro-lyase (protoporphyrin-forming) (reversible), EC 4.98.1.1
   Heme + 2 H+, proton + 0.0271164 prot_O04921 => Protoporphyrin + Fe2+  (chloroplast)
   Genes: At2g30390

5. protoheme ferro-lyase (protoporphyrin-forming), EC 4.98.1.1
   Protoporphyrin + Fe2+ + 40.071 prot_P42043 => Heme + 2 H+, proton  (chloroplast)
   Genes: At5g26030

6. protoheme ferro-lyase (protoporphyrin-forming) (reversible), EC 4.98.1.1
   Heme + 2 H+, proton + 0.02492 prot_P42043 => Protoporphyrin + Fe2+  (chloroplast)
   Genes: At5g26030

7. coproporphyrinogen III oxidase d0, EC 1.3.3.3
   O2, oxygen + 2 H+, proton + Coproporphyrinogen_III + 0.593437 prot_G01162 => 2 H2O, water + Protoporphyrinogen_IX + 2 CO2, carbon dioxide  (chloroplast)
   Genes: ATAre_1_4G13480

8. uroporphyrinogen III decarboxylase d0, EC 4.1.1.37
   4 H+, proton + Uroporphyrinogen_III + 31.9444 prot_G00495 => Coproporphyrinogen_III + 4 CO2, carbon dioxide  (chloroplast)
   Genes: ATAre_1_2G38720

9. uroporphyrinogen III decarboxylase d0, EC 4.1.1.37
   4 H+, proton + Uroporphyrinogen_III + 33.8696 prot_G00819 => Coproporphyrinogen_III + 4 CO2, carbon dioxide  (chloroplast)
   Genes: ATAre_1_3G23900